One subsystem of 2872_or_mb1_mdr_rdr_dp_mb2_lib_bz_fix (JorgeAEP/JorgeEspejel_MasterThesis), a genome-scale metabolic model of an organism or community that the file does not name: 3 reactions and 3 genes.
The model file names no subsystems; reactions are grouped by the subsystem or pathway that their identifiers have in BiGG, VMH, KEGG or MetaCyc, so a group may be only a fragment of its pathway.

reaction | equation | compartment | EC | gene rule | PMID
Dihydropyrimidinase (dihydrothymine) | 5,6-Dihydrothymine + H2O -> 3-Ureidoisobutyrate + H+ | cytosol | 3.5.2.2 | JOKHFD_01396 | -
Beta-ureidopropionase (D-3-amino-isobutanoate forming) | 3-Ureidoisobutyrate + H2O + 2 H+ -> D-3-Amino-isobutanoate + CO2 + Ammonium | cytosol | - | JOKHFD_01397 or JOKHFD_01888 | -
Dihydrothymin dehydrogenase (NADP) | 5,6-Dihydrothymine + NADP+ <-> H+ + NADPH + Thymine | cytosol | 1.3.1.2 | - | -

Subsystem: Pyrimidine catabolism